Valine, leucine and isoleucine degradation in an organism or community that the file does not name
Subsystem of SRR9205712.asm1 (Gibbons-Lab/2021_microbiome_course_data), a genome-scale metabolic model of an organism or community that the file does not name. It holds 8 reactions and 9 genes.
The model file names no subsystems; reactions are grouped by the subsystem or pathway that their identifiers have in BiGG, VMH, KEGG or MetaCyc, so a group may be only a fragment of its pathway.

1. 2 Methylprop 2 enoyl CoA  2 Methylbut 2 enoyl CoA, EC 4.2.1.17
   Trans-2-Methylbut-2-enoyl-CoA + H2O → (S)-3-Hydroxy-2-methylbutyryl-CoA  (cytosol)
   Genes: k141_6_39

2. 3 hydroxyacyl CoA dehydrogenase  2 Methylacetoacetyl CoA, EC 1.1.1.178, 1.1.1.35
   (S)-3-Hydroxy-2-methylbutyryl-CoA + NAD+ ⇌ 2-Methyl-3-acetoacetyl-CoA + H+ + NADH  (cytosol)
   Genes: k141_51_301

3. 2-Methylacetyl-CoA thiolase, EC 2.3.1.16, 2.3.1.9
   2-Methyl-3-acetoacetyl-CoA + CoA → Acetyl-CoA + Propanoyl-CoA  (cytosol)

4. Methylcrotonoyl-CoA carboxylase, EC 6.4.1.4
   3-Methylbut-2-enoyl-CoA + ATP + Bicarbonate → 3-Methylglutaconyl-CoA + ADP + H+ + Phosphate  (cytosol)
   Genes: (k141_127_6 and k141_20_53) or (k141_127_6 and k141_5_104)

5. Methylglutaconyl-CoA hydratase, EC 4.2.1.18
   3-Methylglutaconyl-CoA + H2O ⇌ Hydroxymethylglutaryl CoA  (cytosol)

6. 2-oxoisovalerate dehydrogenase (acylating; 4-methyl-2-oxopentaoate), EC 1.2.1.25
   4-Methyl-2-oxopentanoate + CoA + NAD+ ⇌ CO2 + Isovaleryl-CoA + NADH  (cytosol)
   Genes: (k141_59_31 and k141_59_32) or (k141_59_31 and k141_5_220) or (k141_59_31 and k141_90_97) or (k141_59_31 and k141_59_32 and k141_5_220) or (k141_59_31 and k141_59_32 and k141_90_97)

7. 2-oxoisovalerate dehydrogenase (acylating; 3-methyl-2-oxobutanoate), EC 1.2.1.25
   3-Methyl-2-oxobutanoate + CoA + NAD+ → CO2 + Isobutyryl-CoA + NADH  (cytosol)
   Genes: (k141_59_31 and k141_59_32) or (k141_59_31 and k141_5_220) or (k141_59_31 and k141_90_97) or (k141_59_31 and k141_59_32 and k141_5_220) or (k141_59_31 and k141_59_32 and k141_90_97)

8. 2-oxoisovalerate dehydrogenase (acylating; 3-methyl-2-oxopentanoate), EC 1.2.1.25
   (S)-3-Methyl-2-oxopentanoate + CoA + NAD+ → 2-Methylbutanoyl-CoA + CO2 + NADH  (cytosol)
   Genes: (k141_59_31 and k141_59_32) or (k141_59_31 and k141_5_220) or (k141_59_31 and k141_90_97) or (k141_59_31 and k141_59_32 and k141_5_220) or (k141_59_31 and k141_59_32 and k141_90_97)

Genes: k141_6_39, k141_51_301, k141_127_6, k141_20_53, k141_5_104, k141_59_31, k141_59_32, k141_5_220, k141_90_97